AGORA2 Escherichia coli O145 H28 str 4865 96: Tyrosine metabolism
Organism: Escherichia coli O145 H28 str 4865 96
15 reactions and 18 genes.

1. 3-Hydroxyphenylacetate,NADH:oxygen oxidoreductase (3-hydroxylating) (3HPHACOX), EC 1.14.13.3
   3-Hydroxyphenylacetate + H+ + NADH + O2 → (3,4-dihydroxyphenyl)acetate + H2O + NAD+  (cytosol)
   Genes: DC23_RS07955

2. 3,4-dihydroxyphenylacetate 2,3-dioxygenase (DHPDO), EC 1.13.11.15
   (3,4-dihydroxyphenyl)acetate + O2 → 5-Carboxymethyl-2-hydroxymuconate semialdehyde + H+  (cytosol)
   Genes: DC23_RS07925

3. 4 carboxy 2 hydroxymuconate 6 semialdehyde dehydrogenase (4C2HM6SADH), EC 1.1.1.312
   5-Carboxymethyl-2-hydroxymuconate semialdehyde + H2O + NAD+ → 5-Carboxymethyl-2-hydroxymuconate + 2 H+ + NADH  (cytosol)
   Genes: DC23_RS07920

4. 5 carboxymethyl 2 hydroxymuconate delta isomerase (5CM2HMUDI), EC 5.3.3.10
   5-Carboxymethyl-2-hydroxymuconate ⇌ 5-Carboxy-2-oxohept-3-enedioate  (cytosol)
   Genes: DC23_RS07930

5. 5 carboxy 2 oxohept 3 enedioate decarboxylation (5C2O3EDDC), EC 4.1.1.68
   5-Carboxy-2-oxohept-3-enedioate + H+ → 2-Hydroxyhepta-2-4-dienedioate + CO2  (cytosol)
   Genes: DC23_RS07915

6. 2-hydroxyhepta-2,4-diene-1,7-dioate isomerase (HHDDI), EC 4.1.1.68
   2-Hydroxyhepta-2-4-dienedioate ⇌ 2-Oxohept-3-ene-1,7-dioate  (cytosol)
   Genes: DC23_RS07915

7. 2-oxo-hept-3-ene-1,7-dioate hydratase (OHEDH), EC 4.2.1.-
   2-Oxohept-3-ene-1,7-dioate + H2O → 2,4-Dihydroxyhept-2-enedioate  (cytosol)
   Genes: DC23_RS07935

8. 2,4-dihydroxyhept-2-ene-1,7-dioic acid aldolase (DHEDAA), EC 4.1.2.52
   2,4-Dihydroxyhept-2-enedioate → Pyruvate + Succinic semialdehyde  (cytosol)
   Genes: DC23_RS07940

9. 4-hydroxyphenylacetate,nadh[c]:oxygen oxidoreductase (3-hydroxylating) (4HP34DHPD), EC 1.14.13.3
   4-hydroxyphenylacetate + H+ + NADH + O2 → (3,4-dihydroxyphenyl)acetate + H2O + NAD+  (cytosol)
   Genes: DC23_RS07955

10. Arogenate dehydrogenase (NAD+) (L_AROND), EC 1.3.1.43
   L-Arogenate + NAD+ ⇌ CO2 + NADH + L-tyrosine  (cytosol)
   Genes: 1078035.3.2790_10_23.peg

11. 2-iminoacetate synthase (2IMZS)
   S-Adenosyl-L-methionine + NADPH + L-tyrosine ⇌ 5-Deoxyadenosine + H+ + Iminoglycine + L-methionine + NADP+ + p-Cresol  (cytosol)
   Genes: 1078035.3.207.peg

12. Tyrosine Transaminase (TYRTA), EC 2.6.1.1, 2.6.1.5, 2.6.1.57, 2.6.1.9
   2-Oxoglutarate + L-tyrosine ⇌ 3-(4-hydroxyphenyl)pyruvate + L-glutamate  (cytosol)
   Genes: 1078035.3.1175_21.peg or 1078035.3.130_21.peg or 1078035.3.2119_20.peg or 1078035.3.2378_21.peg or 1078035.3.2625_21.peg or 1078035.3.2887_21.peg or 1078035.3.883_16.peg

13. prephenate dehydrogenase (PPND), EC 1.3.1.12
   NAD+ + Prephenate → 3-(4-hydroxyphenyl)pyruvate + CO2 + NADH  (cytosol)
   Genes: 1078035.3.2790_10_23.peg

14. PrephenateNADP+ oxidoreductase(decarboxylating) (PPND2), EC 1.3.1.13
   NADP+ + Prephenate → 3-(4-hydroxyphenyl)pyruvate + CO2 + NADPH  (cytosol)
   Genes: DC23_RS16450

15. Tyramine:Oxygen Oxidoreductase (Deaminating) (Flavin-Containing) (Cytosol) (TYROXDAc), EC 1.4.3.21, 1.4.3.4, 1.4.9.2, 1.4.99.4
   H2O + O2 + Tyramine → (4-hydroxyphenyl)acetaldehyde + Hydrogen peroxide + Ammonium  (cytosol)
   Genes: DC23_RS21375

Genes: 1078035.3.207.peg, DC23_RS07955, DC23_RS07920, DC23_RS07915, DC23_RS07930, DC23_RS07940, DC23_RS07925, 1078035.3.2790_10_23.peg, DC23_RS07935, DC23_RS16450, DC23_RS21375, 1078035.3.1175_21.peg, 1078035.3.130_21.peg, 1078035.3.2119_20.peg, 1078035.3.2378_21.peg, 1078035.3.2625_21.peg, 1078035.3.2887_21.peg, 1078035.3.883_16.peg